A KEGG organism pathway
Organism: Croceiramulus getboli (Prokaryotes > Bacteria > Bacteroidota > Croceiramulus)
Derived from the reference map by orthology, which does not show that the pathway is active here.
Only part of this genome's gene assignments is listed here.

[Reactions]
* Acetyl-[acyl-carrier protein] + Malonyl-[acyl-carrier protein] => Acetoacetyl-[acp]. Acetyl-[acyl-carrier protein] + Malonyl-[acyl-carrier protein] <=> Acetoacetyl-[acp] + CO2 + Acyl-carrier protein (R04355, EC 2.3.1.179). Catalysed by 3-oxoacyl-[acyl-carrier-protein] synthase II: fabF (P8624_05050).
* Butyryl-[acp] + Malonyl-[acyl-carrier protein] => 3-Oxohexanoyl-[acp]. Butyryl-[acp] + Malonyl-[acyl-carrier protein] <=> 3-Oxohexanoyl-[acp] + CO2 + Acyl-carrier protein (R04952, EC 2.3.1.179). Catalysed by 3-oxoacyl-[acyl-carrier-protein] synthase II: fabF.
* Hexanoyl-[acp] + Malonyl-[acyl-carrier protein] => 3-Oxooctanoyl-[acp]. Hexanoyl-[acp] + Malonyl-[acyl-carrier protein] <=> 3-Oxooctanoyl-[acp] + CO2 + Acyl-carrier protein (R04957, EC 2.3.1.179). Catalysed by 3-oxoacyl-[acyl-carrier-protein] synthase II: fabF.
* Octanoyl-[acp] + Malonyl-[acyl-carrier protein] => 3-Oxodecanoyl-[acp]. Octanoyl-[acp] + Malonyl-[acyl-carrier protein] <=> 3-Oxodecanoyl-[acp] + CO2 + Acyl-carrier protein (R04960, EC 2.3.1.179). Catalysed by 3-oxoacyl-[acyl-carrier-protein] synthase II: fabF.
* Decanoyl-[acp] + Malonyl-[acyl-carrier protein] => 3-Oxododecanoyl-[acp]. Decanoyl-[acp] + Malonyl-[acyl-carrier protein] <=> 3-Oxododecanoyl-[acp] + CO2 + Acyl-carrier protein (R04963, EC 2.3.1.179). Catalysed by 3-oxoacyl-[acyl-carrier-protein] synthase II: fabF.
* Dodecanoyl-[acyl-carrier protein] + Malonyl-[acyl-carrier protein] => 3-Oxotetradecanoyl-[acp]. Dodecanoyl-[acyl-carrier protein] + Malonyl-[acyl-carrier protein] <=> 3-Oxotetradecanoyl-[acp] + CO2 + Acyl-carrier protein (R04726, EC 2.3.1.179). Catalysed by 3-oxoacyl-[acyl-carrier-protein] synthase II: fabF.
* Tetradecanoyl-[acp] + Malonyl-[acyl-carrier protein] => 3-Oxohexadecanoyl-[acp]. Tetradecanoyl-[acp] + Malonyl-[acyl-carrier protein] <=> 3-Oxohexadecanoyl-[acp] + CO2 + Acyl-carrier protein (R04968, EC 2.3.1.179). Catalysed by 3-oxoacyl-[acyl-carrier-protein] synthase II: fabF.
* Acetyl-CoA => Malonyl-CoA. ATP + Acetyl-CoA + HCO3- <=> ADP + Orthophosphate + Malonyl-CoA (R00742, EC 6.4.1.2). Catalysed by acetyl-CoA carboxylase, biotin carboxylase subunit: accC (P8624_04845).
* Hexadecanoyl-[acp] => 3-Oxostearoyl-[acp]. Hexadecanoyl-[acp] + Malonyl-[acyl-carrier protein] <=> 3-Oxostearoyl-[acp] + Acyl-carrier protein + CO2 (R07762, EC 2.3.1.179). Catalysed by 3-oxoacyl-[acyl-carrier-protein] synthase II: fabF.

This pathway is Fatty acid metabolism - Croceiramulus getboli.
KEGG pathway cget01212
Class: Pathway map
